Organism: Mus musculus
Category: Metabolic

## Summary
A triglyceride (TG, triacylglycerol, TAG, or triacylglyceride) is an ester derived from glycerol and three fatty acids. Triglycerides are the main constituents of body fat in humans and other animals, as well as vegetable fat. They are also present in the blood to enable the bidirectional transference of adipose fat and blood glucose from the liver, and are a major component of human skin oils (Wikipedia). De novo biosynthesis of triglycerides is also known as the phosphatidic acid pathway, and it is mainly associated with the liver and adipose tissue. All membrane-localized enzymes are coloured dark green in the image. First, dihydroxyacetone phosphate (or glycerone phosphate) from glycolysis is used by the cytosolic enzyme glycerol-3-phosphate dehydrogenase [NAD(+)] to synthesize sn-glycerol 3-phosphate. Second, the mitochondrial outer membrane enzyme glycerol-3-phosphate acyltransferase esterifies an acyl-group to the sn-1 position of sn-glycerol 3-phosphate to form 1-acyl-sn-glycerol 3-phosphate (lysophosphatidic acid or LPA). The next three steps are localized to the endoplasmic reticulum membrane. The enzyme 1-acyl-sn-glycerol-3-phosphate acyltransferase converts LPA into phosphatidic acid (1,2-diacyl-sn-glycerol 3-phosphate) by esterifying an acyl-group to the sn-2 position of the glycerol backbone. Next, magnesium-dependent phosphatidate phosphatase catalyzes the conversion of phosphatidic acid into diacylglycerol. Last, the enzyme diacylglycerol O-acyltransferase synthesizes triacylglycerol from diacylglycerol and a fatty acyl-CoA.

## Steps
1. NADH + Dihydroxyacetone phosphate + Hydrogen Ion => NAD + Glycerol 3-phosphate; catalysed by Glycerol-3-phosphate dehydrogenase [NAD(+)], cytoplasmic (Gpd1)
2. Docosanoyl-CoA + Glycerol 3-phosphate => Coenzyme A + LPA(22:0/0:0); catalysed by Glycerol-3-phosphate acyltransferase 1, mitochondrial (Gpam)
3. Transport: LPA(22:0/0:0) [Mitochondrial Outer Membrane] => LPA(22:0/0:0) [Endoplasmic Reticulum Membrane]
4. Isohexadecanoyl-CoA + LPA(22:0/0:0) => Coenzyme A + PA(22:0/i-16:0); catalysed by 1-acyl-sn-glycerol-3-phosphate acyltransferase beta (Agpat2)
5. Water + PA(22:0/i-16:0) => DG(22:0/i-16:0/0:0) + Phosphate; catalysed by Phosphatidate phosphatase LPIN1 (Lpin1)
6. DG(22:0/i-16:0/0:0) + Isononadecanoyl-CoA => Coenzyme A + TG(22:0/i-16:0/i-19:0); catalysed by Diacylglycerol O-acyltransferase 1 (Dgat1)

## Linked pathways
Glycolysis via Dihydroxyacetone phosphate

## Proteins
Diacylglycerol O-acyltransferase 1 (Dgat1, Q9Z2A7); Glycerol-3-phosphate acyltransferase 1, mitochondrial (Gpam, Q61586); Phosphatidate phosphatase LPIN1 (Lpin1, Q91ZP3); 1-acyl-sn-glycerol-3-phosphate acyltransferase beta (Agpat2, Q8K3K7); Glycerol-3-phosphate dehydrogenase [NAD(+)], cytoplasmic (Gpd1, P13707)

## Metabolites
Coenzyme A; DG(22:0/i-16:0/0:0); Dihydroxyacetone phosphate; Docosanoyl-CoA; Glycerol 3-phosphate; Hydrogen Ion; Isohexadecanoyl-CoA; Isononadecanoyl-CoA; LPA(22:0/0:0); NAD; NADH; PA(22:0/i-16:0); Phosphate; TG(22:0/i-16:0/i-19:0); Water

Pathway: De Novo Triacylglycerol Biosynthesis TG(22:0/i-16:0/i-19:0) (SMP0102721, PW103761)